One subsystem of 824.5 (emmamglass/PATHGENN), a genome-scale metabolic model of Campylobacter gracilis: 6 reactions and 6 genes.
The model file names no subsystems; reactions are grouped by the subsystem or pathway that their identifiers have in BiGG, VMH, KEGG or MetaCyc, so a group may be only a fragment of its pathway.
Gene identifiers with a prefix, such as vei:Veis_0353, appear to be sequence matches in KEGG and can belong to other species.

reaction | equation | compartment | EC | gene rule | PMID
Indole Acetamide Hydrolase | Indole-3-acetamide + H2O -> Indoleacetate + NH3 | cytosol | 3.5.1.4 | vei:Veis_0353 or lagg:B0E33_10030 | -
3-Indoleacetonitrile aminohydrolase | 3-Indoleacetonitrile + 2 H2O <-> NH3 + Indoleacetate | cytosol | 3.5.5.1 | cgra:CGRAC_0666 | -
Indole-3-acetaldehyde:NAD+ oxidoreductase | Indoleacetaldehyde + H2O + NAD <-> NADH + 2 H+ + Indoleacetate | cytosol | 1.2.1.3 | cgra:CGRAC_0397 | -
2-Amino-3-carboxymuconate semialdehyde carboxy-lyase | 2-Amino-3-carboxymuconate semialdehyde + H+ -> 2-Aminomuconate semialdehyde + CO2 | cytosol | 4.1.1.45 | psin:CAK95_07230 | -
5-Hydroxyindoleacetaldehyde:NAD+ oxidoreductase | 5-Hydroxyindoleacetaldehyde + H2O + NAD <-> 5-Hydroxyindoleacetate + NADH + 2 H+ | cytosol | 1.2.1.3 | cgra:CGRAC_0397 | -
Hydorogen-peroxide:hydrogen-peroxide oxidoreductase | 2 3-Hydroxyanthranilate + 4 O2 -> 2 O2- + Cinnavalininate + 2 H2O2 + 2 H+ | cytosol | 1.11.1.21, 1.11.1.6 | cgra:CGRAC_0803 | -

Subsystem: Tryptophan metabolism